Cardiolipin Biosynthesis CL(20:4(5Z,8Z,11Z,14Z)/20:3(11Z,14Z,17Z)/22:6(4Z,7Z,10Z,13Z,16Z,19Z)/22:5(4Z,7Z,10Z,13Z,16Z)) (SMP0333662)

Organism: Mus musculus
Category: Metabolite Pathway / Metabolic

Description
Cardiolipin (CL) is an important component of the inner mitochondrial membrane where it constitutes about 20% of the total lipid composition. It is essential for the optimal function of numerous enzymes that are involved in mitochondrial energy metabolism (Wikipedia). Cardiolipin biosynthesis occurs mainly in the mitochondria, but there also exists an alternative synthesis route for CDP-diacylglycerol that takes place in the endoplasmic reticulum. This second route may supplement this pathway. All membrane-localized enzymes are coloured dark green in the image. First, dihydroxyacetone phosphate (or glycerone phosphate) from glycolysis is used by the cytosolic enzyme glycerol-3-phosphate dehydrogenase [NAD(+)] to synthesize sn-glycerol 3-phosphate. Second, the mitochondrial outer membrane enzyme glycerol-3-phosphate acyltransferase esterifies an acyl-group to the sn-1 position of sn-glycerol 3-phosphate to form 1-acyl-sn-glycerol 3-phosphate (lysophosphatidic acid or LPA). Third, the enzyme 1-acyl-sn-glycerol-3-phosphate acyltransferase converts LPA into phosphatidic acid (PA or 1,2-diacyl-sn-glycerol 3-phosphate) by esterifying an acyl-group to the sn-2 position of the glycerol backbone. PA is then transferred to the inner mitochondrial membrane to continue cardiolipin synthesis. Fourth, magnesium-dependent phosphatidate cytidylyltransferase catalyzes the conversion of PA into CDP-diacylglycerol. Fifth, CDP-diacylglycerol--glycerol-3-phosphate 3-phosphatidyltransferase synthesizes phosphatidylglycerophosphate (PGP). Sixth, phosphatidylglycerophosphatase and protein-tyrosine phosphatase dephosphorylates PGP to form phosphatidylglycerol (PG). Last, cardiolipin synthase catalyzes the synthesis of cardiolipin by transferring a phosphatidyl group from a second CDP-diacylglycerol to PG. It requires a divalent metal cation cofactor.

Proteins
Glycerol-3-phosphate dehydrogenase [NAD(+)], cytoplasmic (Gpd1, P13707); Glycerol-3-phosphate dehydrogenase [NAD(+)], cytoplasmic (Gpd1, Q5DTS5); 1-Acyl-sn-glycerol-3-phosphate acyltransferase epsilon (Agpat5, Q9D1E8); 1-acyl-sn-glycerol-3-phosphate acyltransferase epsilon (Agpat5, Q8CGN6); Phosphatidate cytidylyltransferase 2 (Cds2, Q99L43); Phosphatidate cytidylyltransferase 2 (Cds2, Q6NSU1); CDP-diacylglycerol--glycerol-3-phosphate 3-phosphatidyltransferase, mitochondrial (Pgs1, Q8BHF7); CDP-diacylglycerol--glycerol-3-phosphate 3-phosphatidyltransferase, mitochondrial (Pgs1, Q8R4R7); Phosphatidylglycerophosphatase and protein-tyrosine phosphatase 1 (Ptpmt1, Q66GT5); Phosphatidylglycerophosphatase and protein-tyrosine phosphatase 1 (Ptpmt1, Q9D622); Glycerol-3-phosphate acyltransferase; Cardiolipin synthase

Genes in the diagram
Gpam, Crls1

Metabolites
Arachidonyl-CoA; CDP-DG(22:6(4Z,7Z,10Z,13Z,16Z,19Z)/22:5(4Z,7Z,10Z,13Z,16Z)); Coenzyme A; Cytidine monophosphate; Cytidine triphosphate; Dihydroxyacetone phosphate; Eicosatrienoyl-CoA; Glycerol 3-phosphate; Hydrogen Ion; LysoPA(20:4(5Z,8Z,11Z,14Z)/0:0); NAD; NADH; PG(16:0/16:0); Phosphate; Pyrophosphate; Water

Reactions among these elements
1. Dihydroxyacetone phosphate + NADH => Glycerol 3-phosphate + NAD; catalysed by Glycerol-3-phosphate dehydrogenase [NAD(+)], cytoplasmic (Gpd1)
2. Arachidonyl-CoA + Glycerol 3-phosphate => Coenzyme A + LysoPA(20:4(5Z,8Z,11Z,14Z)/0:0); catalysed by Glycerol-3-phosphate acyltransferase (Gpam)

References
PMID 3027100, PMID 3755721, PMID 3015943, PMID 1721057, PMID 16682971, PMID 16141072